Lipopolysaccharide biosynthesis in Bacteroides uniformis CL03T12C37
Subsystem of 997890.6 (emmamglass/PATHGENN), a genome-scale metabolic model of Bacteroides uniformis CL03T12C37. It holds 19 reactions and 22 genes.
The model file names no subsystems; reactions are grouped by the subsystem or pathway that their identifiers have in BiGG, VMH, KEGG or MetaCyc, so a group may be only a fragment of its pathway.
Identifiers like bun:Bun01g_09830 are KEGG genes, often of other species, which seem to stand in for this genome's matching genes.

reaction | equation | compartment | EC | gene rule | PMID
D-Glycero-Alpha-D-Manno-Heptose 1,7-Bisphosphate 7-Phosphohydrolase | (5R)-5-[(1R)-1-hydroxy-2-(phosphonatooxy)ethyl]-1-O-phosphonato-alpha-D-lyxopyranose + H2O ⇌ 1-O-phosphonato-D-glycero-alpha-D-manno-heptopyranose + Phosphate | cytosol | 3.1.3.83 | bun:Bun01g_09830 | -
2-Dehydro-3-deoxy-D-octonate-8-phosphate | D-Arabinose5-phosphate + H2O + Phosphoenolpyruvate → Phosphate + 3-Deoxy-D-manno-octulosonate8-phosphate | cytosol | 2.5.1.55, 4.1.2.16 | bun:Bun01g_17640 | -
3-Deoxy-Manno-Octulosonate-8-Phosphatase | 3-Deoxy-D-manno-octulosonate8-phosphate + H2O → Phosphate + KDO | cytosol | 3.1.3.45 | era:ERE_05920 or bun:Bun01g_19340 | -
CTP:3-deoxy-D-manno-octulosonate cytidylyltransferase | CTP + KDO → CMP-KDO + PPi + H+ | cytosol | 2.7.7.38 | bun:Bun01g_27070 or lyj:FKV23_08795 | -
Cmp-3-Deoxy-D-Manno-Oct-2-Ulosonate:(Kdo)-Lipid Iva 3-Deoxy-D-Manno-Oct-2-Ulosonate Transferase | KDO-lipid IV(A) + CMP-KDO ⇌ kdo2-lipid iva + CMP + H+ | cytosol | 2.4.99.13 | bun:Bun01g_11180 or hhl:Halha_2401 | -
LAUROYLACYLTRAN-RXN | kdo2-lipid iva + Dodecanoyl-ACP ⇌ Lauroyl-KDO2-lipid IV(A) + ACP | cytosol | 2.3.1.-, 2.3.1.241 | bun:Bun01g_00080 | -
Endotoxin Synthesis (myristoyl transferase) | kdo2-lipid a + ACP ⇌ Lauroyl-KDO2-lipid IV(A) + Myristoyl-ACP | cytosol | 2.3.1.- | btrh:F543_17070 | -
(3R)-3-Hydroxymyristoyl-[Acyl-Carrier Protein]:Udp-3-O-[(3R)-3-Hydroxymyristoyl]-Alpha-D-Glucosamine N-Acetyltransferase | UDP-2,3-bis(3-hydroxytetradecanoyl)glucosamine + ACP ⇌ UDP-3-O-(beta-hydroxymyristoyl)-D-glucosamine + HMA | cytosol | 2.3.1.191 | bun:Bun01g_16630 or euu:ADJ67_02515 or osp:Odosp_3028 | -
LpxC deacetylase | UDP-3-O-(beta-hydroxymyristoyl)-N-acetylglucosamine + H2O ⇌ UDP-3-O-(beta-hydroxymyristoyl)-D-glucosamine + Acetate | cytosol | 3.5.1.108 | bun:Bun01g_16620 | -
(R)-3-Hydroxytetradecanoly-[Acyl-Carrier-Protein]:Udp-N-Acetyl-Glucosamine 3-O-(3-Hydroxytetradecanoyl)Transferase | UDP-N-acetylglucosamine + H+ + HMA ⇌ UDP-3-O-(beta-hydroxymyristoyl)-N-acetylglucosamine + ACP | cytosol | 2.3.1.129 | bun:Bun01g_16610 or bun:Bun01g_09540 | -
Cmp-3-Deoxy-D-Manno-Oct-2-Ulosonate:Lipid Iva 3-Deoxy-D-Manno-Oct-2-Ulosonate Transferase | CMP-KDO + Lipid IV(A) ⇌ KDO-lipid IV(A) + CMP + H+ | cytosol | 2.4.99.12 | bun:Bun01g_11180 or hhl:Halha_2401 | -
Udp-2,3-Diacylglucosamine Pyrophosphatase | H2O + UDP-2,3-bis(3-hydroxytetradecanoyl)glucosamine → 2 H+ + UMP + Lipid X | cytosol | 3.6.1.54 | bun:Bun01g_03350 | -
Udp-2,3-Bis(3-Hydroxytetradecanoyl)Glucosamine:2,3-Bis-(3-Hydroxytetradecanoyl)-Alpha-D-Glucosaminyl-1-Phosphate 2,3-Bis(3-Hydroxytetradecanoyl)-Glucosaminyltransferase | UDP-2,3-bis(3-hydroxytetradecanoyl)glucosamine + Lipid X ⇌ Lipid A disaccharide + UDP | cytosol | 2.4.1.182 | bun:Bun01g_15390 or bacc:BRDCF_p905 | -
Lipid-A 4'-Kinase | ATP + Lipid A disaccharide ⇌ Lipid IV(A) + ADP + H+ | cytosol | 2.7.1.130 | bun:Bun01g_17740 | -
sedoheptulose 7-phosphate isomerase | Sedoheptulose7-phosphate ⇌ D-Glycero-D-manno-heptose7-phosphate | cytosol | 5.3.1.28 | bun:Bun01g_09840 | -
D-glycero-D-manno-heptose 7-phosphate kinase | D-Glycero-D-manno-heptose7-phosphate + ATP ⇌ ADP + H+ + D-Glycero-D-manno-heptose1-7-bisphosphate | cytosol | 2.7.1.167 | bun:Bun01g_09820 | -
D-Glycero-Beta-D-Manno-Heptose 1,7-Bisphosphate 7-Phosphohydrolase | D-Glycero-D-manno-heptose1-7-bisphosphate + H2O ⇌ D-Glycero-D-manno-heptose1-phosphate + Phosphate | cytosol | 3.1.3.82 | bun:Bun01g_09830 | -
D-glycero-D-manno-hepose 1-phosphate adenyltransferase | ATP + D-Glycero-D-manno-heptose1-phosphate → ADP-D-glycero-D-manno-heptose + PPi | cytosol | 2.7.7.70 | bun:Bun01g_09820 | -
D-glycero-alpha-D-manno-heptose 7-phosphate aldose-ketose-isomerase | Sedoheptulose7-phosphate ⇌ (5R)-5-[(1R)-1-hydroxy-2-(phosphonatooxy)ethyl]-alpha-D-lyxopyranose | cytosol | 5.3.1.28 | bun:Bun01g_09840 | -

Genes: bun:Bun01g_15390, bacc:BRDCF_p905, bun:Bun01g_16620, bun:Bun01g_27070, lyj:FKV23_08795, btrh:F543_17070, bun:Bun01g_17740, bun:Bun01g_16630, euu:ADJ67_02515, osp:Odosp_3028, era:ERE_05920, bun:Bun01g_19340, bun:Bun01g_11180, hhl:Halha_2401, bun:Bun01g_09830, bun:Bun01g_17640, bun:Bun01g_16610, bun:Bun01g_09540, bun:Bun01g_09820, bun:Bun01g_03350, bun:Bun01g_09840, bun:Bun01g_00080